ModelinRefCondition (bgoli/cbmpy-dev): Transport, Inner Membrane
Organism: an organism or community that the file does not name
23 reactions.
The model file names no subsystems; reactions are grouped by the subsystem or pathway that their identifiers have in BiGG, VMH, KEGG or MetaCyc, so a group may be only a fragment of its pathway.

- L-Glutamate [periplasm] + Sodium [periplasm] => L-Glutamate [cytosol] + Sodium [cytosol]. Na+/glutamate symport (periplasm), no gene assigned.
- H2 [periplasm] <=> H2 [cytosol]. hydrogen transport, no gene assigned.
- H+ [periplasm] + Mn2+ [periplasm] => H+ [cytosol] + Mn2+ [cytosol]. manganese (Mn+2) transport in via proton symport (periplasm), no gene assigned.
- ATP [cytosol] + H2O [cytosol] + Bicarbonate [periplasm] => ADP [cytosol] + H+ [cytosol] + Bicarbonate [cytosol] + Phosphate [cytosol]. Bicarbonate transport via ABC system (periplasm), no gene assigned.
- Sodium [periplasm] + Bicarbonate [periplasm] => Bicarbonate [cytosol] + Sodium [cytosol]. Bicarbonate transport (Na/HCO3 cotransport periplasme), no gene assigned.
- ATP [cytosol] + H2O [cytosol] + L-Histidine [periplasm] => ADP [cytosol] + H+ [cytosol] + Phosphate [cytosol] + L-Histidine [cytosol]. L-histidine transport via ABC system (periplasm) (EC 3.6.3.21), no gene assigned.
- H+ [periplasm] + Putrescine [periplasm] => H+ [cytosol] + Putrescine [cytosol]. putrescine transport in via proton symport, no gene assigned.
- ATP [cytosol] + H2O [cytosol] + L-Proline [periplasm] => ADP [cytosol] + H+ [cytosol] + Phosphate [cytosol] + L-Proline [cytosol]. L-proline transport via ABC system (periplasm), no gene assigned.
- H+ [periplasm] + Acetate [periplasm] <=> H+ [cytosol] + Acetate [cytosol]. acetate reversible transport via proton symport (periplasm), no gene assigned.
- ATP [cytosol] + H2O [cytosol] + L-Alanine [periplasm] => ADP [cytosol] + H+ [cytosol] + Phosphate [cytosol] + L-Alanine [cytosol]. L-alanine transport via ABC system (periplasm), no gene assigned.
- H+ [periplasm] + D-Glucose [periplasm] <=> D-Glucose [cytosol] + H+ [cytosol]. D-glucose transport in via proton symport (periplasm), no gene assigned.
- ATP [cytosol] + H2O [cytosol] + Putrescine [periplasm] => ADP [cytosol] + H+ [cytosol] + Phosphate [cytosol] + Putrescine [cytosol]. putrescine transport via ABC system (periplasm) (EC 3.6.3.31), no gene assigned.
- ATP [cytosol] + H2O [cytosol] + L-Leucine [periplasm] => ADP [cytosol] + H+ [cytosol] + Phosphate [cytosol] + L-Leucine [cytosol]. L-leucine transport via ABC system (periplasm), no gene assigned.
- CO2 [cytosol] => CO2 [periplasm]. CO2 transport via diffusion ( cytosol to periplasm ), no gene assigned.
- ATP [cytosol] + H2O [cytosol] + L-Arginine [periplasm] => ADP [cytosol] + H+ [cytosol] + Phosphate [cytosol] + L-Arginine [cytosol]. L-arginine transport via ABC system (periplasm) (EC 3.6.3.21), no gene assigned.
- Carbon monoxide [periplasm] <=> Carbon monoxide [cytosol]. co transport via diffusion (periplasm to cytosol), no gene assigned.
- ATP [cytosol] + H2O [cytosol] + L-Lysine [periplasm] => ADP [cytosol] + H+ [cytosol] + Phosphate [cytosol] + L-Lysine [cytosol]. L-lysine transport via ABC system (periplasm) (EC 3.6.3.21), no gene assigned.
- ATP [cytosol] + H2O [cytosol] + Calcium [periplasm] => ADP [cytosol] + H+ [cytosol] + Phosphate [cytosol] + Calcium [cytosol]. calcium transport via ABC system (periplasm) (EC 3.6.3, 3.6.3.8), no gene assigned.
- ATP [cytosol] + H2O [cytosol] + Nitrate [periplasm] => ADP [cytosol] + H+ [cytosol] + Phosphate [cytosol] + Nitrate [cytosol]. Nitrate transport via ABC system (periplasm) (EC 3.6.3.26), no gene assigned.
- ATP [cytosol] + H2O [cytosol] + Spermidine [periplasm] => ADP [cytosol] + H+ [cytosol] + Phosphate [cytosol] + Spermidine [cytosol]. spermidine transport via ABC system (periplasm) (EC 3.6.3.31), no gene assigned.
- H2O [periplasm] <=> H2O [cytosol]. H2O transport via diffusion (periplasm), no gene assigned.
- ATP [cytosol] + H2O [cytosol] + L-Glutamine [periplasm] => ADP [cytosol] + H+ [cytosol] + Phosphate [cytosol] + L-Glutamine [cytosol]. L-glutamine transport via ABC system (periplasm) (EC 3.6.3.21), no gene assigned.
- H+ [periplasm] + Cyanate [periplasm] => H+ [cytosol] + Cyanate [cytosol]. Cyanate transport via proton symport (periplasm), no gene assigned.